# beta-Lactam resistance - Listeria monocytogenes FSL R2-561
KEGG pathway lmg01501
Organism: Listeria monocytogenes FSL R2-561 (Prokaryotes > Bacteria > Bacilli > Listeria)
Genes are placed on KEGG's reference pathway by orthology. The organism may not use every step.
Class: Human Diseases > Drug resistance: antimicrobial

[Interactions and regulation (reference wiring, genes placed by orthology)]
Key: -> activation, -| inhibition, => induced expression, =| repressed expression, --- binding, -+- dissociation, ..> indirect effect, -/- lost interaction, ... state change.
beta-Lactam antibiotics -| LMKG_00443 [mrcA]; LMKG_00078 [pbp2A]; LMKG_02093 [abcA]
beta-Lactam antibiotics -> LMKG_00113 [oppA] group (LMKG_00113 [oppA], LMKG_00114 [oppB], LMKG_00115 [oppC], LMKG_00116 [oppD], LMKG_00117 [oppF]) (indirect effect)
beta-Lactam antibiotics -> LMKG_01673 [blaR1]
LMKG_01673 [blaR1] -| LMKG_01674 [blaI]

[Genes]
LMKG_00113: peptide binding protein OppA [K15580]
LMKG_00114: oligopeptide ABC transporter [K15581]
LMKG_00115: oligopeptide ABC transporter [K15582]
LMKG_00116: oligopeptide transport ATP-binding protein oppD [K15583]
LMKG_00117: oligopeptide transport ATP-binding protein oppF [K10823]
LMKG_01673: peptidase M56 domain membrane protein [K02172]
LMKG_01674: transcriptional regulator [K02171]
LMKG_02093: ABC transporter [K18104; EC 7.6.2.2]
LMKG_00443: penicillin-binding protein [K05366; EC 2.4.99.28, 3.4.16.4]
LMKG_00078: penicillin-binding protein [K12555; EC 2.4.99.28, 3.4.16.4]
